A KEGG organism pathway
Organism: Camponotus floridanus (Florida carpenter ant) (Eukaryotes > Animals > Insects > Hymenoptera)
The steps and any description are KEGG's general ones. This genome's genes are matched to them by orthology.

[Reactions]
* 6-Hydroxyhexanoic acid => Adipate semialdehyde. 6-Hydroxyhexanoic acid + NADP+ <=> Adipate semialdehyde + NADPH + H+ (R05231, EC 1.1.1.2). Catalysed by alcohol dehydrogenase (NADP+): 105249321, 105249322.
* 1-Hydroxymethylnaphthalene => 1-Naphthaldehyde. 1-Hydroxymethylnaphthalene + NAD+ <=> 1-Naphthaldehyde + NADH + H+ (R06917, EC 1.1.1.1). Catalysed by S-(hydroxymethyl)glutathione dehydrogenase / alcohol dehydrogenase: Fdh (105255139).
* (2-Naphthyl)methanol => 2-Naphthaldehyde. (2-Naphthyl)methanol + NAD+ <=> 2-Naphthaldehyde + NADH + H+ (R06927, EC 1.1.1.1). Catalysed by S-(hydroxymethyl)glutathione dehydrogenase / alcohol dehydrogenase: Fdh.

This pathway is Degradation of aromatic compounds - Camponotus floridanus (Florida carpenter ant).
KEGG pathway cfo01220
Class: Pathway map
